Biosynthesis of secondary metabolites - Dellaglioa kimchii
KEGG pathway dki01110
Organism: Dellaglioa kimchii (Prokaryotes > Bacteria > Bacilli > Dellaglioa)
Genes are placed on KEGG's reference pathway by orthology. The organism may not use every step.
Only part of this genome's gene assignments is listed here.
Class: Pathway map

[Lysine biosynthesis, DAP aminotransferase pathway, aspartate => lysine (module M00527, partly present)]
(1) L-Aspartate <=> 4-Phospho-L-aspartate. ATP + L-Aspartate <=> ADP + 4-Phospho-L-aspartate (R00480, EC 2.7.2.4). Catalysed by aspartate kinase: dapG (ACE83Q_01430).
(2) 4-Phospho-L-aspartate <=> L-Aspartate 4-semialdehyde. Reaction R02291.
(3) L-Aspartate 4-semialdehyde <=> (2S,4S)-4-Hydroxy-2,3,4,5-tetrahydrodipicolinate. L-Aspartate 4-semialdehyde + Pyruvate <=> (2S,4S)-4-Hydroxy-2,3,4,5-tetrahydrodipicolinate + H2O (R10147, EC 4.3.3.7). Catalysed by 4-hydroxy-tetrahydrodipicolinate synthase: dapA (ACE83Q_01670).
(4) (2S,4S)-4-Hydroxy-2,3,4,5-tetrahydrodipicolinate <=> 2,3,4,5-Tetrahydrodipicolinate. 2,3,4,5-Tetrahydrodipicolinate + NAD+ + H2O <=> (2S,4S)-4-Hydroxy-2,3,4,5-tetrahydrodipicolinate + NADH + H+ (R04198, EC 1.17.1.8). Catalysed by 4-hydroxy-tetrahydrodipicolinate reductase: dapB (ACE83Q_02255). Alternatively: 2,3,4,5-Tetrahydrodipicolinate + NADP+ + H2O <=> (2S,4S)-4-Hydroxy-2,3,4,5-tetrahydrodipicolinate + NADPH + H+ (R04199, EC 1.17.1.8). Catalysed by 4-hydroxy-tetrahydrodipicolinate reductase: dapB.
(5) 2,3,4,5-Tetrahydrodipicolinate <=> LL-2,6-Diaminoheptanedioate. Reaction R07613.
(6) LL-2,6-Diaminoheptanedioate <=> meso-2,6-Diaminoheptanedioate (R02735, EC 5.1.1.7). Catalysed by diaminopimelate epimerase: dapF (ACE83Q_01520).
(7) meso-2,6-Diaminoheptanedioate <=> L-Lysine. Reaction R00451.

[Further reactions]
- (R)-Mevalonate <=> (R)-5-Phosphomevalonate. ATP + (R)-Mevalonate <=> ADP + (R)-5-Phosphomevalonate (R02245, EC 2.7.1.36). Catalysed by mevalonate kinase: mvk (ACE83Q_02580).
- Isopentenyl diphosphate <=> Dimethylallyl diphosphate (R01123, EC 5.3.3.2). Catalysed by isopentenyl-diphosphate Delta-isomerase: fni (ACE83Q_02595).
- Hydrogen peroxide <=> Oxygen. 2 Hydrogen peroxide <=> Oxygen + 2 H2O (R00009, EC 1.11.1.6). Catalysed by catalase: ACE83Q_05830.
- Glycine <=> L-Serine. 5,10-Methylenetetrahydrofolate + Glycine + H2O <=> Tetrahydrofolate + L-Serine (R00945, EC 2.1.2.1). Catalysed by glycine hydroxymethyltransferase: glyA (ACE83Q_01100).
- D-Fructose 6-phosphate <=> D-Mannose 6-phosphate. D-Mannose 6-phosphate <=> D-Fructose 6-phosphate (R00772, EC 5.3.1.8). Catalysed by mannose-6-phosphate isomerase: manA (ACE83Q_01065).
- 4-(Cytidine 5'-diphospho)-2-C-methyl-D-erythritol <=> 2-Phospho-4-(cytidine 5'-diphospho)-2-C-methyl-D-erythritol. 4-(Cytidine 5'-diphospho)-2-C-methyl-D-erythritol + ATP <=> 2-Phospho-4-(cytidine 5'-diphospho)-2-C-methyl-D-erythritol + ADP (R05634, EC 2.7.1.148). Catalysed by 4-diphosphocytidyl-2-C-methyl-D-erythritol kinase: ispE (ACE83Q_06530).
- Anthraniloyl-CoA <=> 2-Methylquinolin-4-ol. Anthraniloyl-CoA + 2 Malonyl-CoA <=> 2-Methylquinolin-4-ol + 3 CO2 + 3 CoA (R12049, EC 2.3.1.-). Catalysed by acyl carrier protein: acpP (ACE83Q_02730).
- L-Methionine <=> S-Adenosyl-L-methionine. Orthophosphate + Diphosphate + S-Adenosyl-L-methionine <=> ATP + L-Methionine + H2O (R00177, EC 2.5.1.6). Catalysed by S-adenosylmethionine synthetase: metK (ACE83Q_03540).
- (R)-5-Diphosphomevalonate <=> Isopentenyl diphosphate. ATP + (R)-5-Diphosphomevalonate <=> ADP + Orthophosphate + Isopentenyl diphosphate + CO2 (R01121, EC 4.1.1.33). Catalysed by diphosphomevalonate decarboxylase: mvaD (ACE83Q_02585).
- Ammonia <=> L-Glutamine. ATP + L-Glutamate + Ammonia <=> ADP + Orthophosphate + L-Glutamine (R00253, EC 6.3.1.2). Catalysed by glutamine synthetase: glnA (ACE83Q_03005).
- L-Glutamine <=> Carbamoyl phosphate. 2 ATP + L-Glutamine + HCO3- + H2O <=> 2 ADP + Orthophosphate + L-Glutamate + Carbamoyl phosphate (R00575, EC 6.3.5.5). Catalysed by carbamoyl-phosphate synthase large subunit: carB (ACE83Q_02410).
- Carbamoyl phosphate <=> L-Citrulline. Carbamoyl phosphate + L-Ornithine <=> Orthophosphate + L-Citrulline (R01398, EC 2.1.3.3). Catalysed by ornithine carbamoyltransferase: argF (ACE83Q_06265).
- Dimethylallyl diphosphate <=> tRNA containing 6-isopentenyladenosine. Dimethylallyl diphosphate + tRNA adenine <=> Diphosphate + tRNA containing 6-isopentenyladenosine (R01122, EC 2.5.1.75). Catalysed by tRNA dimethylallyltransferase: miaA (ACE83Q_03020).
- (S)-2-Acetolactate <=> (R)-Acetoin. (S)-2-Acetolactate <=> (R)-Acetoin + CO2 (R02948, EC 4.1.1.5). Catalysed by acetolactate decarboxylase: budA (ACE83Q_06905).
- 2-Phospho-D-glycerate <=> Phosphoenolpyruvate. 2-Phospho-D-glycerate <=> Phosphoenolpyruvate + H2O (R00658, EC 4.2.1.11). Catalysed by enolase 1/2/3: eno (ACE83Q_00645).
- Ammonia <=> L-Glutamine. L-Glutamine + H2O <=> L-Glutamate + Ammonia (R00256, EC 3.5.1.2, 6.3.5.5). Catalysed by carbamoyl-phosphate synthase large subunit: carB; phosphoribosylformylglycinamidine synthase subunit PurQ / glutaminase: purQ (ACE83Q_02490).
- L-Proline <=> (S)-1-Pyrroline-5-carboxylate. L-Proline + NAD+ <=> (S)-1-Pyrroline-5-carboxylate + NADH + H+ (R01248, EC 1.5.1.2). Catalysed by pyrroline-5-carboxylate reductase: proC (ACE83Q_04635).
- L-Proline <=> (S)-1-Pyrroline-5-carboxylate. L-Proline + NADP+ <=> (S)-1-Pyrroline-5-carboxylate + NADPH + H+ (R01251, EC 1.5.1.2). Catalysed by pyrroline-5-carboxylate reductase: proC.
- ATP + Glycerol <=> ADP + sn-Glycerol 3-phosphate (R00847, EC 2.7.1.30). Catalysed by glycerol kinase: glpK (ACE83Q_05670).
- sn-Glycerol 3-phosphate <=> Glycerone phosphate. sn-Glycerol 3-phosphate + Oxygen <=> Glycerone phosphate + Hydrogen peroxide (R00846, EC 1.1.3.21). Catalysed by alpha-glycerophosphate oxidase: glpO (ACE83Q_05665).
- D-Ribulose 5-phosphate <=> D-Xylulose 5-phosphate (R01529, EC 5.1.3.1). Catalysed by ribulose-phosphate 3-epimerase: rpe (ACE83Q_02765).
- D-Fructose 6-phosphate <=> D-Fructose 1,6-bisphosphate. ATP + D-Fructose 6-phosphate <=> ADP + D-Fructose 1,6-bisphosphate (R00756, EC 2.7.1.11). Catalysed by 6-phosphofructokinase 1: pfkA (ACE83Q_02155).
- D-Fructose 1,6-bisphosphate <=> Glycerone phosphate + D-Glyceraldehyde 3-phosphate (R01068, EC 4.1.2.13). Catalysed by fructose-bisphosphate aldolase, class II: fba (ACE83Q_05580).
- D-Glyceraldehyde 3-phosphate <=> Glycerone phosphate (R01015, EC 5.3.1.1). Catalysed by triosephosphate isomerase (TIM): tpiA (ACE83Q_00640).
- D-Glyceraldehyde 3-phosphate <=> 3-Phospho-D-glyceroyl phosphate. D-Glyceraldehyde 3-phosphate + Orthophosphate + NAD+ <=> 3-Phospho-D-glyceroyl phosphate + NADH + H+ (R01061, EC 1.2.1.12). Catalysed by glyceraldehyde 3-phosphate dehydrogenase (phosphorylating): gap (ACE83Q_00630).
- D-Ribose 5-phosphate <=> D-Ribulose 5-phosphate (R01056, EC 5.3.1.6). Catalysed by ribose 5-phosphate isomerase A: rpiA (ACE83Q_04530).
- 2,3,4,5-Tetrahydrodipicolinate <=> N-Acetyl-L-2-amino-6-oxopimelate. 2,3,4,5-Tetrahydrodipicolinate + Acetyl-CoA + H2O <=> N-Acetyl-L-2-amino-6-oxopimelate + CoA (R04364, EC 2.3.1.89). Catalysed by tetrahydrodipicolinate N-acetyltransferase: dapD (ACE83Q_03755).
- L-Arginine <=> L-Citrulline. L-Arginine + H2O <=> L-Citrulline + Ammonia (R00552, EC 3.5.3.6). Catalysed by arginine deiminase: arcA (ACE83Q_06260).
- beta-D-Glucose 6-phosphate <=> D-Glucono-1,5-lactone 6-phosphate. beta-D-Glucose 6-phosphate + NADP+ <=> D-Glucono-1,5-lactone 6-phosphate + NADPH + H+ (R02736, EC 1.1.1.363, 1.1.1.49). Catalysed by glucose-6-phosphate 1-dehydrogenase: zwf (ACE83Q_03855).
- 6-Phospho-D-gluconate <=> D-Ribulose 5-phosphate. 6-Phospho-D-gluconate + NADP+ <=> D-Ribulose 5-phosphate + CO2 + NADPH + H+ (R01528, EC 1.1.1.44). Catalysed by 6-phosphogluconate dehydrogenase: gndA (ACE83Q_03160).
- 6-Phospho-D-gluconate <=> D-Ribulose 5-phosphate. 6-Phospho-D-gluconate + NAD+ <=> D-Ribulose 5-phosphate + CO2 + NADH + H+ (R10221, EC 1.1.1.343). Catalysed by 6-phosphogluconate dehydrogenase: gndA.
- beta-D-Glucose 6-phosphate <=> D-Glucono-1,5-lactone 6-phosphate. beta-D-Glucose 6-phosphate + NAD+ <=> D-Glucono-1,5-lactone 6-phosphate + NADH + H+ (R10907, EC 1.1.1.363). Catalysed by glucose-6-phosphate 1-dehydrogenase: zwf.
- D-Gluconic acid <=> 6-Phospho-D-gluconate. ATP + D-Gluconic acid <=> ADP + 6-Phospho-D-gluconate (R01737, EC 2.7.1.12). Catalysed by gluconokinase: gntK (ACE83Q_01990).
- IMP <=> 1-(5'-Phosphoribosyl)-5-formamido-4-imidazolecarboxamide. IMP + H2O <=> 1-(5'-Phosphoribosyl)-5-formamido-4-imidazolecarboxamide (R01127, EC 3.5.4.10). Catalysed by phosphoribosylaminoimidazolecarboxamide formyltransferase / IMP cyclohydrolase: purH (ACE83Q_02465).
- Xanthosine 5'-phosphate <=> Xanthine. Xanthosine 5'-phosphate + Diphosphate <=> Xanthine + 5-Phospho-alpha-D-ribose 1-diphosphate (R02142, EC 2.4.2.8). Catalysed by hypoxanthine phosphoribosyltransferase: hpt (ACE83Q_04710).
- L-Asparagine <=> L-Aspartate. ATP + L-Aspartate + L-Glutamine + H2O <=> AMP + Diphosphate + L-Asparagine + L-Glutamate (R00578, EC 6.3.5.4). Catalysed by asparagine synthase (glutamine-hydrolysing): asnB (ACE83Q_01425).
- 5-Phosphoribosylamine <=> 5-Phospho-alpha-D-ribose 1-diphosphate. 5-Phosphoribosylamine + Diphosphate + L-Glutamate <=> L-Glutamine + 5-Phospho-alpha-D-ribose 1-diphosphate + H2O (R01072, EC 2.4.2.14). Catalysed by amidophosphoribosyltransferase: purF (ACE83Q_02480).
- Apo-[acyl-carrier protein] <=> Acyl-carrier protein. CoA + Apo-[acyl-carrier protein] <=> Adenosine 3',5'-bisphosphate + Acyl-carrier protein (R01625, EC 2.7.8.7). Catalysed by holo-[acyl-carrier protein] synthase: acpS (ACE83Q_04780).
- 5-Phosphoribosylamine <=> 5'-Phosphoribosylglycinamide. ATP + 5-Phosphoribosylamine + Glycine <=> ADP + Orthophosphate + 5'-Phosphoribosylglycinamide (R04144, EC 6.3.4.13). Catalysed by phosphoribosylamine---glycine ligase: purD (ACE83Q_02460).
- 5'-Phosphoribosylglycinamide <=> 5'-Phosphoribosyl-N-formylglycinamide. 10-Formyltetrahydrofolate + 5'-Phosphoribosylglycinamide <=> Tetrahydrofolate + 5'-Phosphoribosyl-N-formylglycinamide (R04325, EC 2.1.2.2). Catalysed by phosphoribosylglycinamide formyltransferase 1: purN (ACE83Q_02470).
- 5'-Phosphoribosyl-N-formylglycinamide <=> 2-(Formamido)-N1-(5'-phosphoribosyl)acetamidine. ATP + 5'-Phosphoribosyl-N-formylglycinamide + L-Glutamine + H2O <=> ADP + Orthophosphate + 2-(Formamido)-N1-(5'-phosphoribosyl)acetamidine + L-Glutamate (R04463, EC 6.3.5.3). Catalysed by phosphoribosylformylglycinamidine synthase subunit PurS: purS (ACE83Q_02495); phosphoribosylformylglycinamidine synthase subunit PurQ / glutaminase: purQ; phosphoribosylformylglycinamidine synthase subunit PurL: purL (ACE83Q_02485).
- 2-(Formamido)-N1-(5'-phosphoribosyl)acetamidine <=> Aminoimidazole ribotide. ATP + 2-(Formamido)-N1-(5'-phosphoribosyl)acetamidine <=> ADP + Orthophosphate + Aminoimidazole ribotide (R04208, EC 6.3.3.1). Catalysed by phosphoribosylformylglycinamidine cyclo-ligase: purM (ACE83Q_02475).
- Aminoimidazole ribotide <=> 5-Carboxyamino-1-(5-phospho-D-ribosyl)imidazole. ATP + Aminoimidazole ribotide + HCO3- <=> ADP + Orthophosphate + 5-Carboxyamino-1-(5-phospho-D-ribosyl)imidazole (R07404, EC 6.3.4.18). Catalysed by 5-(carboxyamino)imidazole ribonucleotide synthase: ACE83Q_07405.
- 1-(5-Phospho-D-ribosyl)-5-amino-4-imidazolecarboxylate <=> 1-(5'-Phosphoribosyl)-5-amino-4-(N-succinocarboxamide)-imidazole. ATP + 1-(5-Phospho-D-ribosyl)-5-amino-4-imidazolecarboxylate + L-Aspartate <=> ADP + Orthophosphate + 1-(5'-Phosphoribosyl)-5-amino-4-(N-succinocarboxamide)-imidazole (R04591, EC 6.3.2.6). Catalysed by phosphoribosylaminoimidazole-succinocarboxamide synthase: purC (ACE83Q_02500).
- 1-(5'-Phosphoribosyl)-5-amino-4-(N-succinocarboxamide)-imidazole <=> 1-(5'-Phosphoribosyl)-5-amino-4-imidazolecarboxamide. 1-(5'-Phosphoribosyl)-5-amino-4-(N-succinocarboxamide)-imidazole <=> Fumarate + 1-(5'-Phosphoribosyl)-5-amino-4-imidazolecarboxamide (R04559, EC 4.3.2.2). Catalysed by adenylosuccinate lyase: purB (ACE83Q_02505).
- 1-(5'-Phosphoribosyl)-5-amino-4-imidazolecarboxamide <=> 1-(5'-Phosphoribosyl)-5-formamido-4-imidazolecarboxamide. 10-Formyltetrahydrofolate + 1-(5'-Phosphoribosyl)-5-amino-4-imidazolecarboxamide <=> Tetrahydrofolate + 1-(5'-Phosphoribosyl)-5-formamido-4-imidazolecarboxamide (R04560, EC 2.1.2.3). Catalysed by phosphoribosylaminoimidazolecarboxamide formyltransferase / IMP cyclohydrolase: purH.
- UDP-glucose <=> D-Glucose 1-phosphate. UTP + D-Glucose 1-phosphate <=> Diphosphate + UDP-glucose (R00289, EC 2.7.7.9). Catalysed by UTP--glucose-1-phosphate uridylyltransferase: galU (ACE83Q_00085), galU (ACE83Q_00435).
- D-Fructose <=> D-Fructose 6-phosphate. ATP + D-Fructose <=> ADP + D-Fructose 6-phosphate (R00760, EC 2.7.1.4). Catalysed by fructokinase: scrK (ACE83Q_05730).

[Other genes on the map]
- plsX (ACE83Q_02735): phosphate acyltransferase [K03621; EC 2.3.1.274]
